Nucleotide metabolism - Thermomicrobium roseum
KEGG pathway tro01232
Organism: Thermomicrobium roseum (Prokaryotes > Bacteria > Thermomicrobiota > Thermomicrobium)
Genes are placed on KEGG's reference pathway by orthology. The organism may not use every step.
Only part of this genome's gene assignments is listed here.
Class: Pathway map

## Deoxyribonucleotide biosynthesis, ADP/GDP/CDP/UDP => dATP/dGTP/dCTP/dUTP (module M00053, complete in this genome)
(1) ADP => dADP. dADP + Thioredoxin disulfide + H2O <=> Thioredoxin + ADP (R02017, EC 1.17.4.1). Catalysed by ribonucleoside-diphosphate reductase alpha chain: trd_0949, trd_1409, trd_1815; ribonucleoside-diphosphate reductase beta chain: trd_1408.
(2) dADP <=> dATP. ATP + dADP <=> ADP + dATP (R01137, EC 2.7.4.6). Catalysed by nucleoside-diphosphate kinase: trd_1770.
(3) New starting compound: GDP => dGDP. dGDP + Thioredoxin disulfide + H2O <=> GDP + Thioredoxin (R02019, EC 1.17.4.1). Catalysed by ribonucleoside-diphosphate reductase alpha chain: trd_0949, trd_1409, trd_1815; ribonucleoside-diphosphate reductase beta chain: trd_1408.
(4) dGDP <=> dGTP. ATP + dGDP <=> ADP + dGTP (R01857, EC 2.7.4.6). Catalysed by nucleoside-diphosphate kinase: trd_1770.
(5) New starting compound: CDP => dCDP. dCDP + Thioredoxin disulfide + H2O <=> Thioredoxin + CDP (R02024, EC 1.17.4.1). Catalysed by ribonucleoside-diphosphate reductase alpha chain: trd_0949, trd_1409, trd_1815; ribonucleoside-diphosphate reductase beta chain: trd_1408.
(6) dCDP <=> dCTP. ATP + dCDP <=> ADP + dCTP (R02326, EC 2.7.4.6). Catalysed by nucleoside-diphosphate kinase: trd_1770.
(7) New starting compound: UDP <=> dUDP. dUDP + Thioredoxin disulfide + H2O <=> Thioredoxin + UDP (R02018, EC 1.17.4.1). Catalysed by ribonucleoside-diphosphate reductase alpha chain: trd_0949, trd_1409, trd_1815; ribonucleoside-diphosphate reductase beta chain: trd_1408.
(8) dUDP <=> dUTP. ATP + dUDP <=> ADP + dUTP (R02331, EC 2.7.4.6). Catalysed by nucleoside-diphosphate kinase: trd_1770.

## Guanine ribonucleotide biosynthesis, IMP => GDP,GTP (module M00050, complete in this genome)
(1) IMP => Xanthosine 5'-phosphate. IMP + NAD+ + H2O <=> Xanthosine 5'-phosphate + NADH + H+ (R01130, EC 1.1.1.205). Catalysed by IMP dehydrogenase: guaB (trd_1438).
(2) Xanthosine 5'-phosphate => GMP. ATP + Xanthosine 5'-phosphate + Ammonia <=> AMP + Diphosphate + GMP (R01230, EC 6.3.5.2). Catalysed by GMP synthase (glutamine-hydrolysing): trd_1184. Alternatively: ATP + Xanthosine 5'-phosphate + L-Glutamine + H2O <=> AMP + Diphosphate + GMP + L-Glutamate (R01231, EC 6.3.5.2). Catalysed by GMP synthase (glutamine-hydrolysing): trd_1184.
(3) GMP <=> GDP. ATP + GMP <=> ADP + GDP (R00332, EC 2.7.4.8). Catalysed by guanylate kinase: trd_1615.
(4) GDP <=> GTP. ATP + GDP <=> ADP + GTP (R00330, EC 2.7.4.6). Catalysed by nucleoside-diphosphate kinase: trd_1770.

## Pyrimidine ribonucleotide biosynthesis, UMP => UDP/UTP,CDP/CTP (module M00052, complete in this genome)
(1) UMP <=> UDP. ATP + UMP <=> ADP + UDP (R00158, EC 2.7.4.22). Catalysed by uridylate kinase: pyrH (trd_1000).
(2) UDP <=> UTP. ATP + UDP <=> ADP + UTP (R00156, EC 2.7.4.6). Catalysed by nucleoside-diphosphate kinase: trd_1770.
(3) UTP => CTP. ATP + UTP + Ammonia <=> ADP + Orthophosphate + CTP (R00571, EC 6.3.4.2). Catalysed by CTP synthase: pyrG (trd_1236). Alternatively: ATP + UTP + L-Glutamine + H2O <=> ADP + Orthophosphate + CTP + L-Glutamate (R00573, EC 6.3.4.2). Catalysed by CTP synthase: pyrG.
(4) CTP <=> CDP. ATP + CDP <=> ADP + CTP (R00570, EC 2.7.4.6). Catalysed by nucleoside-diphosphate kinase: trd_1770.

## Adenine ribonucleotide biosynthesis, IMP => ADP,ATP (module M00049, complete in this genome)
(1) IMP => N6-(1,2-Dicarboxyethyl)-AMP. GTP + IMP + L-Aspartate <=> GDP + Orthophosphate + N6-(1,2-Dicarboxyethyl)-AMP (R01135, EC 6.3.4.4). Catalysed by adenylosuccinate synthase: purA (trd_0662).
(2) N6-(1,2-Dicarboxyethyl)-AMP => AMP. N6-(1,2-Dicarboxyethyl)-AMP <=> Fumarate + AMP (R01083, EC 4.3.2.2). Catalysed by adenylosuccinate lyase: purB (trd_0745).
(3) AMP <=> ADP. ATP + AMP <=> 2 ADP (R00127, EC 2.7.4.3). Catalysed by adenylate kinase: trd_0964.
(4) ADP <=> ATP. ATP + NDP <=> ADP + Nucleoside triphosphate (R00331, EC 2.7.4.6). Catalysed by nucleoside-diphosphate kinase: trd_1770.

## Pyrimidine deoxyribonucleotide biosynthesis, UDP => dTTP (module M00938, partly present)
(1) UDP <=> dUDP. Reaction R02018 (trd_0949, trd_1409, trd_1815, trd_1408), as in step 7 of module M00053.
(2) dUDP <=> dUTP. Reaction R02331 (trd_1770), as in step 8 of module M00053.
(3) dUTP => dUMP. dUTP + H2O <=> dUMP + Diphosphate (R02100, EC 3.6.1.23). Catalysed by dUTP diphosphatase: trd_A0408.
(4) dUMP => dTMP. Reaction R02101 or R06613.
(5) dTMP => dTDP. ATP + dTMP <=> ADP + dTDP (R02094, EC 2.7.4.9). Catalysed by dTMP kinase: tmk (trd_0201).
(6) dTDP <=> dTTP. ATP + dTDP <=> ADP + dTTP (R02093, EC 2.7.4.6). Catalysed by nucleoside-diphosphate kinase: trd_1770.

## Further reactions
- Adenosine => Inosine. Adenosine + H2O <=> Inosine + Ammonia (R01560, EC 3.5.4.4). Catalysed by purine-nucleoside/S-methyl-5'-thioadenosine phosphorylase / adenosine deaminase: trd_0820.
- Inosine <=> Hypoxanthine. Inosine + Orthophosphate <=> Hypoxanthine + alpha-D-Ribose 1-phosphate (R01863, EC 2.4.2.1). Catalysed by purine-nucleoside phosphorylase: trd_0195; purine-nucleoside/S-methyl-5'-thioadenosine phosphorylase / adenosine deaminase: trd_0820.
- Guanosine <=> Guanine. Guanosine + Orthophosphate <=> Guanine + alpha-D-Ribose 1-phosphate (R02147, EC 2.4.2.1). Catalysed by purine-nucleoside phosphorylase: trd_0195; purine-nucleoside/S-methyl-5'-thioadenosine phosphorylase / adenosine deaminase: trd_0820.
- Adenine => Hypoxanthine. Adenine + H2O <=> Hypoxanthine + Ammonia (R01244, EC 3.5.4.2). Catalysed by adenine deaminase: ade (trd_1190).
- Hypoxanthine => IMP. IMP + Diphosphate <=> Hypoxanthine + 5-Phospho-alpha-D-ribose 1-diphosphate (R01132, EC 2.4.2.8). Catalysed by hypoxanthine phosphoribosyltransferase: trd_A0384; bifunctional protein TilS/HprT: trd_0295.
- dGTP => Deoxyguanosine. dGTP + H2O <=> Deoxyguanosine + Triphosphate (R01856, EC 3.1.5.1). Catalysed by dGTPase: trd_0423.
- Deoxyguanosine <=> Guanine. Deoxyguanosine + Orthophosphate <=> Guanine + 2-Deoxy-D-ribose 1-phosphate (R01969, EC 2.4.2.1). Catalysed by purine-nucleoside phosphorylase: trd_0195.
- Guanine => GMP. GMP + Diphosphate <=> Guanine + 5-Phospho-alpha-D-ribose 1-diphosphate (R01229, EC 2.4.2.8). Catalysed by hypoxanthine phosphoribosyltransferase: trd_A0384; bifunctional protein TilS/HprT: trd_0295.
- dGMP <=> dGDP. ATP + dGMP <=> ADP + dGDP (R02090, EC 2.7.4.8). Catalysed by guanylate kinase: trd_1615.
- Cytosine => Uracil. Cytosine + H2O <=> Uracil + Ammonia (R00974, EC 3.5.4.1). Catalysed by cytosine/creatinine deaminase: trd_1845.
- Uracil => UMP. UMP + Diphosphate <=> Uracil + 5-Phospho-alpha-D-ribose 1-diphosphate (R00966, EC 2.4.2.9). Catalysed by uracil phosphoribosyltransferase: upp (trd_A0693).
- CMP <=> CDP. ATP + CMP <=> ADP + CDP (R00512, EC 2.7.4.25). Catalysed by CMP/dCMP kinase: cmk (trd_0438).
- Cytidine => Uridine. Cytidine + H2O <=> Uridine + Ammonia (R01878, EC 3.5.4.5). Catalysed by cytidine deaminase: trd_A0849.
- dUMP => dUDP. ATP + dUMP <=> ADP + dUDP (R02098, EC 2.7.4.9). Catalysed by dTMP kinase: tmk.
- dCMP <=> dCDP. ATP + dCMP <=> ADP + dCDP (R01665, EC 2.7.4.25). Catalysed by CMP/dCMP kinase: cmk.
- Deoxycytidine => Deoxyuridine. Deoxycytidine + H2O <=> Deoxyuridine + Ammonia (R02485, EC 3.5.4.5). Catalysed by cytidine deaminase: trd_A0849.
- dCTP => dUTP. dCTP + H2O <=> dUTP + Ammonia (R02325, EC 3.5.4.13). Catalysed by dCTP deaminase: dcd (trd_0546), dcd (trd_A0852).
- dTTP => dTMP. dTTP + H2O <=> dTMP + Diphosphate (R11323, EC 3.6.1.-). Catalysed by nucleoside triphosphate pyrophosphatase: maf (trd_0215).
- Adenosine <=> Adenine. Adenosine + Orthophosphate <=> Adenine + alpha-D-Ribose 1-phosphate (R01561, EC 2.4.2.1). Catalysed by purine-nucleoside phosphorylase: trd_0195; purine-nucleoside/S-methyl-5'-thioadenosine phosphorylase / adenosine deaminase: trd_0820.
- Xanthine => Xanthosine 5'-phosphate. Xanthosine 5'-phosphate + Diphosphate <=> Xanthine + 5-Phospho-alpha-D-ribose 1-diphosphate (R02142, EC 2.4.2.8). Catalysed by hypoxanthine phosphoribosyltransferase: trd_A0384; bifunctional protein TilS/HprT: trd_0295.
- Xanthosine <=> Xanthine. Xanthosine + Orthophosphate <=> Xanthine + alpha-D-Ribose 1-phosphate (R02297, EC 2.4.2.1). Catalysed by purine-nucleoside phosphorylase: trd_0195.
- UTP => UMP. UTP + H2O <=> UMP + Diphosphate (R00662, EC 3.6.1.-). Catalysed by nucleoside triphosphate pyrophosphatase: maf.
- CTP => CMP. CTP + H2O <=> CMP + Diphosphate (R00515, EC 3.6.1.-). Catalysed by nucleoside triphosphate pyrophosphatase: maf.
- XTP => Xanthosine 5'-phosphate. XTP + H2O <=> Xanthosine 5'-phosphate + Diphosphate (R02720, EC 3.6.1.66). Catalysed by XTP/dITP diphosphohydrolase: rdgB (trd_0741).
- dIDP <=> dITP. ATP + dIDP <=> ADP + dITP (R03530, EC 2.7.4.6). Catalysed by nucleoside-diphosphate kinase: trd_1770.
- dITP => 2'-Deoxyinosine 5'-phosphate. dITP + H2O <=> 2'-Deoxyinosine 5'-phosphate + Diphosphate (R03531, EC 3.6.1.66). Catalysed by XTP/dITP diphosphohydrolase: rdgB.
- Deoxyinosine <=> Hypoxanthine. Deoxyinosine + Orthophosphate <=> Hypoxanthine + 2-Deoxy-D-ribose 1-phosphate (R02748, EC 2.4.2.1). Catalysed by purine-nucleoside phosphorylase: trd_0195.
- XTP => XDP. XTP + H2O <=> XDP + Orthophosphate (R12589, EC 3.6.1.73). Catalysed by inosine/xanthosine triphosphatase: trd_A0352.
- ITP => IDP. ITP + H2O <=> IDP + Orthophosphate (R00719, EC 3.6.1.73). Catalysed by inosine/xanthosine triphosphatase: trd_A0352.
- IDP <=> ITP. ATP + IDP <=> ADP + ITP (R00722, EC 2.7.4.6). Catalysed by nucleoside-diphosphate kinase: trd_1770.
- dAMP <=> dADP. ATP + dAMP <=> ADP + dADP (R01547, EC 2.7.4.3). Catalysed by adenylate kinase: trd_0964.
- Deoxyadenosine <=> Adenine. Deoxyadenosine + Orthophosphate <=> Adenine + 2-Deoxy-D-ribose 1-phosphate (R02557, EC 2.4.2.1). Catalysed by purine-nucleoside phosphorylase: trd_0195.

## Modules complete in this genome
- Adenine ribonucleotide biosynthesis, IMP => ADP,ATP (M00049)
- Guanine ribonucleotide biosynthesis, IMP => GDP,GTP (M00050)
- Pyrimidine ribonucleotide biosynthesis, UMP => UDP/UTP,CDP/CTP (M00052)
- Deoxyribonucleotide biosynthesis, ADP/GDP/CDP/UDP => dATP/dGTP/dCTP/dUTP (M00053)
